A KEGG organism pathway
Organism: Aminithiophilus ramosus (Prokaryotes > Bacteria > Synergistota > Aminithiophilus)
The steps and any description are KEGG's general ones. This genome's genes are matched to them by orthology.

## Reaction sequence 1
(1) Acetyl-[acyl-carrier protein] + Malonyl-[acyl-carrier protein] => Acetoacetyl-[acp]. Acetyl-[acyl-carrier protein] + Malonyl-[acyl-carrier protein] <=> Acetoacetyl-[acp] + CO2 + Acyl-carrier protein (R04355, EC 2.3.1.179). Catalysed by 3-oxoacyl-[acyl-carrier-protein] synthase II: fabF (KAR29_03095).
(2) Acetoacetyl-[acp] => (3R)-3-Hydroxybutanoyl-[acyl-carrier protein]. (3R)-3-Hydroxybutanoyl-[acyl-carrier protein] + NADP+ <=> Acetoacetyl-[acp] + NADPH + H+ (R04533, EC 1.1.1.100). Catalysed by 3-oxoacyl-[acyl-carrier protein] reductase: fabG (KAR29_03105).
(3) (3R)-3-Hydroxybutanoyl-[acyl-carrier protein] => But-2-enoyl-[acyl-carrier protein]. (3R)-3-Hydroxybutanoyl-[acyl-carrier protein] <=> But-2-enoyl-[acyl-carrier protein] + H2O (R04428, EC 4.2.1.59). Catalysed by 3-hydroxyacyl-[acyl-carrier-protein] dehydratase: fabZ (KAR29_09680).
(4) But-2-enoyl-[acyl-carrier protein] => Butyryl-[acp]. Butyryl-[acp] + NAD+ <=> But-2-enoyl-[acyl-carrier protein] + NADH + H+ (R04429, EC 1.3.1.9). Catalysed by enoyl-[acyl-carrier protein] reductase II: fabK (KAR29_03115).
(5) Butyryl-[acp] + Malonyl-[acyl-carrier protein] => 3-Oxohexanoyl-[acp]. Butyryl-[acp] + Malonyl-[acyl-carrier protein] <=> 3-Oxohexanoyl-[acp] + CO2 + Acyl-carrier protein (R04952, EC 2.3.1.179). Catalysed by 3-oxoacyl-[acyl-carrier-protein] synthase II: fabF.
(6) 3-Oxohexanoyl-[acp] => (3R)-3-Hydroxyhexanoyl-[acyl-carrier protein]. (3R)-3-Hydroxyhexanoyl-[acyl-carrier protein] + NADP+ <=> 3-Oxohexanoyl-[acp] + NADPH + H+ (R04953, EC 1.1.1.100). Catalysed by 3-oxoacyl-[acyl-carrier protein] reductase: fabG.
(7) (3R)-3-Hydroxyhexanoyl-[acyl-carrier protein] => trans-Hex-2-enoyl-[acp]. (3R)-3-Hydroxyhexanoyl-[acyl-carrier protein] <=> trans-Hex-2-enoyl-[acp] + H2O (R04954, EC 4.2.1.59). Catalysed by 3-hydroxyacyl-[acyl-carrier-protein] dehydratase: fabZ.
(8) trans-Hex-2-enoyl-[acp] => Hexanoyl-[acp]. Hexanoyl-[acp] + NAD+ <=> trans-Hex-2-enoyl-[acp] + NADH + H+ (R04955, EC 1.3.1.9). Catalysed by enoyl-[acyl-carrier protein] reductase II: fabK.
(9) Hexanoyl-[acp] + Malonyl-[acyl-carrier protein] => 3-Oxooctanoyl-[acp]. Hexanoyl-[acp] + Malonyl-[acyl-carrier protein] <=> 3-Oxooctanoyl-[acp] + CO2 + Acyl-carrier protein (R04957, EC 2.3.1.179). Catalysed by 3-oxoacyl-[acyl-carrier-protein] synthase II: fabF.
(10) 3-Oxooctanoyl-[acp] => (3R)-3-Hydroxyoctanoyl-[acyl-carrier protein]. (3R)-3-Hydroxyoctanoyl-[acyl-carrier protein] + NADP+ <=> 3-Oxooctanoyl-[acp] + NADPH + H+ (R04536, EC 1.1.1.100). Catalysed by 3-oxoacyl-[acyl-carrier protein] reductase: fabG.
(11) (3R)-3-Hydroxyoctanoyl-[acyl-carrier protein] => trans-Oct-2-enoyl-[acp]. (3R)-3-Hydroxyoctanoyl-[acyl-carrier protein] <=> trans-Oct-2-enoyl-[acp] + H2O (R04537, EC 4.2.1.59). Catalysed by 3-hydroxyacyl-[acyl-carrier-protein] dehydratase: fabZ.
(12) trans-Oct-2-enoyl-[acp] => Octanoyl-[acp]. Octanoyl-[acp] + NAD+ <=> trans-Oct-2-enoyl-[acp] + NADH + H+ (R04958, EC 1.3.1.9). Catalysed by enoyl-[acyl-carrier protein] reductase II: fabK.
(13) Octanoyl-[acp] + Malonyl-[acyl-carrier protein] => 3-Oxodecanoyl-[acp]. Octanoyl-[acp] + Malonyl-[acyl-carrier protein] <=> 3-Oxodecanoyl-[acp] + CO2 + Acyl-carrier protein (R04960, EC 2.3.1.179). Catalysed by 3-oxoacyl-[acyl-carrier-protein] synthase II: fabF.
(14) 3-Oxodecanoyl-[acp] => (3R)-3-Hydroxydecanoyl-[acyl-carrier protein]. (3R)-3-Hydroxydecanoyl-[acyl-carrier protein] + NADP+ <=> 3-Oxodecanoyl-[acp] + NADPH (R04534, EC 1.1.1.100). Catalysed by 3-oxoacyl-[acyl-carrier protein] reductase: fabG.
(15) (3R)-3-Hydroxydecanoyl-[acyl-carrier protein] => trans-Dec-2-enoyl-[acp]. (3R)-3-Hydroxydecanoyl-[acyl-carrier protein] <=> trans-Dec-2-enoyl-[acp] + H2O (R04535, EC 4.2.1.59). Catalysed by 3-hydroxyacyl-[acyl-carrier-protein] dehydratase: fabZ.
(16) trans-Dec-2-enoyl-[acp] => Decanoyl-[acp]. Decanoyl-[acp] + NAD+ <=> trans-Dec-2-enoyl-[acp] + NADH + H+ (R04961, EC 1.3.1.9). Catalysed by enoyl-[acyl-carrier protein] reductase II: fabK.
(17) Decanoyl-[acp] + Malonyl-[acyl-carrier protein] => 3-Oxododecanoyl-[acp]. Decanoyl-[acp] + Malonyl-[acyl-carrier protein] <=> 3-Oxododecanoyl-[acp] + CO2 + Acyl-carrier protein (R04963, EC 2.3.1.179). Catalysed by 3-oxoacyl-[acyl-carrier-protein] synthase II: fabF.
(18) 3-Oxododecanoyl-[acp] => (3R)-3-Hydroxydodecanoyl-[acyl-carrier protein]. (3R)-3-Hydroxydodecanoyl-[acyl-carrier protein] + NADP+ <=> 3-Oxododecanoyl-[acp] + NADPH + H+ (R04964, EC 1.1.1.100). Catalysed by 3-oxoacyl-[acyl-carrier protein] reductase: fabG.
(19) (3R)-3-Hydroxydodecanoyl-[acyl-carrier protein] => trans-Dodec-2-enoyl-[acp]. (3R)-3-Hydroxydodecanoyl-[acyl-carrier protein] <=> trans-Dodec-2-enoyl-[acp] + H2O (R04965, EC 4.2.1.59). Catalysed by 3-hydroxyacyl-[acyl-carrier-protein] dehydratase: fabZ.
(20) trans-Dodec-2-enoyl-[acp] => Dodecanoyl-[acyl-carrier protein]. Dodecanoyl-[acyl-carrier protein] + NAD+ <=> trans-Dodec-2-enoyl-[acp] + NADH + H+ (R04724, EC 1.3.1.9). Catalysed by enoyl-[acyl-carrier protein] reductase II: fabK.
(21) Dodecanoyl-[acyl-carrier protein] + Malonyl-[acyl-carrier protein] => 3-Oxotetradecanoyl-[acp]. Dodecanoyl-[acyl-carrier protein] + Malonyl-[acyl-carrier protein] <=> 3-Oxotetradecanoyl-[acp] + CO2 + Acyl-carrier protein (R04726, EC 2.3.1.179). Catalysed by 3-oxoacyl-[acyl-carrier-protein] synthase II: fabF.
(22) 3-Oxotetradecanoyl-[acp] => (3R)-3-Hydroxytetradecanoyl-[acyl-carrier protein]. (3R)-3-Hydroxytetradecanoyl-[acyl-carrier protein] + NADP+ <=> 3-Oxotetradecanoyl-[acp] + NADPH + H+ (R04566, EC 1.1.1.100). Catalysed by 3-oxoacyl-[acyl-carrier protein] reductase: fabG.
(23) (3R)-3-Hydroxytetradecanoyl-[acyl-carrier protein] => trans-Tetradec-2-enoyl-[acp]. (3R)-3-Hydroxytetradecanoyl-[acyl-carrier protein] <=> trans-Tetradec-2-enoyl-[acp] + H2O (R04568, EC 4.2.1.59). Catalysed by 3-hydroxyacyl-[acyl-carrier-protein] dehydratase: fabZ.
(24) trans-Tetradec-2-enoyl-[acp] => Tetradecanoyl-[acp]. Tetradecanoyl-[acp] + NAD+ <=> trans-Tetradec-2-enoyl-[acp] + NADH + H+ (R04966, EC 1.3.1.9). Catalysed by enoyl-[acyl-carrier protein] reductase II: fabK.
(25) Tetradecanoyl-[acp] + Malonyl-[acyl-carrier protein] => 3-Oxohexadecanoyl-[acp]. Tetradecanoyl-[acp] + Malonyl-[acyl-carrier protein] <=> 3-Oxohexadecanoyl-[acp] + CO2 + Acyl-carrier protein (R04968, EC 2.3.1.179). Catalysed by 3-oxoacyl-[acyl-carrier-protein] synthase II: fabF.
(26) 3-Oxohexadecanoyl-[acp] => (3R)-3-Hydroxypalmitoyl-[acyl-carrier protein]. (3R)-3-Hydroxypalmitoyl-[acyl-carrier protein] + NADP+ <=> 3-Oxohexadecanoyl-[acp] + NADPH + H+ (R04543, EC 1.1.1.100). Catalysed by 3-oxoacyl-[acyl-carrier protein] reductase: fabG.
(27) (3R)-3-Hydroxypalmitoyl-[acyl-carrier protein] => trans-Hexadec-2-enoyl-[acp]. (3R)-3-Hydroxypalmitoyl-[acyl-carrier protein] <=> trans-Hexadec-2-enoyl-[acp] + H2O (R04544, EC 4.2.1.59). Catalysed by 3-hydroxyacyl-[acyl-carrier-protein] dehydratase: fabZ.
(28) trans-Hexadec-2-enoyl-[acp] => Hexadecanoyl-[acp]. Hexadecanoyl-[acp] + NAD+ <=> trans-Hexadec-2-enoyl-[acp] + NADH + H+ (R04969, EC 1.3.1.9). Catalysed by enoyl-[acyl-carrier protein] reductase II: fabK.

## Reaction sequence 2 (genes listed for only part of it)
(1) Acetyl-CoA => Malonyl-CoA. Reaction R00742. No gene is listed for this step.
(2) Malonyl-CoA => Malonyl-[acyl-carrier protein]. Malonyl-CoA + Acyl-carrier protein <=> CoA + Malonyl-[acyl-carrier protein] (R01626, EC 2.3.1.39). Catalysed by [acyl-carrier-protein] S-malonyltransferase: fabD (KAR29_03110).
(3) From the substrate of step 1: Acetyl-CoA => Acetyl-[acyl-carrier protein]. Reaction R01624. No gene is listed for this step.
(4) Acetyl-[acyl-carrier protein] + Malonyl-[acyl-carrier protein] => Acetoacetyl-[acp]. Reaction R04355 (fabF), as in step 1 of reaction sequence 1.
Alternative to steps 3-4: Acetyl-CoA + Malonyl-[acyl-carrier protein] => Acetoacetyl-[acp]. Acetyl-CoA + Malonyl-[acyl-carrier protein] <=> Acetoacetyl-[acp] + CoA + CO2 (R10707, EC 2.3.1.180). Catalysed by 3-oxoacyl-[acyl-carrier-protein] synthase III: KAR29_03120, KAR29_11905.

## Further reactions
3-Oxohexanoyl-CoA <=> Butanoyl-CoA + Acetyl-CoA. Acetyl-CoA + Butanoyl-CoA <=> CoA + 3-Oxohexanoyl-CoA (R01177, EC 2.3.1.9). Catalysed by acetyl-CoA C-acetyltransferase: KAR29_08460.
Acetoacetyl-CoA <=> Acetyl-CoA. 2 Acetyl-CoA <=> CoA + Acetoacetyl-CoA (R00238, EC 2.3.1.9). Catalysed by acetyl-CoA C-acetyltransferase: KAR29_08460.
Hexadecanoic acid => Palmitoyl-CoA. ATP + Hexadecanoic acid + CoA <=> AMP + Palmitoyl-CoA + Diphosphate (R01280, EC 6.2.1.3). Catalysed by long-chain-fatty-acid---CoA ligase: KAR29_13740.
Hexadecanoyl-[acp] => 3-Oxostearoyl-[acp]. Hexadecanoyl-[acp] + Malonyl-[acyl-carrier protein] <=> 3-Oxostearoyl-[acp] + Acyl-carrier protein + CO2 (R07762, EC 2.3.1.179). Catalysed by 3-oxoacyl-[acyl-carrier-protein] synthase II: fabF.
3-Oxostearoyl-[acp] => (3R)-3-Hydroxyoctadecanoyl-[acyl-carrier protein]. 3-Oxostearoyl-[acp] + NADPH + H+ <=> (3R)-3-Hydroxyoctadecanoyl-[acyl-carrier protein] + NADP+ (R07763, EC 1.1.1.100). Catalysed by 3-oxoacyl-[acyl-carrier protein] reductase: fabG.
(3R)-3-Hydroxyoctadecanoyl-[acyl-carrier protein] => (2E)-Octadecenoyl-[acp]. (3R)-3-Hydroxyoctadecanoyl-[acyl-carrier protein] <=> (2E)-Octadecenoyl-[acp] + H2O (R07764, EC 2.3.1.-, 4.2.1.-). Catalysed by 3-hydroxyacyl-[acyl-carrier-protein] dehydratase: fabZ.
(2E)-Octadecenoyl-[acp] => Octadecanoyl-[acyl-carrier protein]. (2E)-Octadecenoyl-[acp] + NADH + H+ <=> Octadecanoyl-[acyl-carrier protein] + NAD+ (R07765, EC 1.3.1.9). Catalysed by enoyl-[acyl-carrier protein] reductase II: fabK.

Name of this pathway: Fatty acid metabolism - Aminithiophilus ramosus
KEGG pathway aram01212
Class: Pathway map

## Modules complete in this genome
beta-Oxidation, acyl-CoA synthesis (M00086)
Fatty acid biosynthesis, elongation (M00083)
